2702.92 (emmamglass/bacterialvaginosis_interactions): D-Glutamine and D-glutamate metabolism
Organism: Gardnerella vaginalis
3 reactions and 4 genes.
The model file names no subsystems; reactions are grouped by the subsystem or pathway that their identifiers have in BiGG, VMH, KEGG or MetaCyc, so a group may be only a fragment of its pathway.
Gene identifiers with a prefix, such as gvg:HMPREF0421_20490, appear to be sequence matches in KEGG and can belong to other species.

1. Glutamate Racemase (rxn00193_c), EC 5.1.1.3
   L-Glutamate <-> D-Glutamate  (cytosol)
   Genes: gvg:HMPREF0421_20490

2. UDP-N-acetylmuramoyl-L-alanine:D-glutamate ligase(ADP-forming) (rxn02008_c), EC 6.3.2.9
   UDP-N-acetylmuramoyl-L-alanine + D-Glutamate + ATP -> UDP-N-acetylmuramoyl-L-alanyl-D-glutamate + ADP + Phosphate + H+  (cytosol)
   Genes: gvg:HMPREF0421_20472 or teh:GKE56_06805

3. UDP-N-acetylmuramate:L-alanine ligase (ADP-forming) (rxn02286_c), EC 6.3.2.8
   UDP-MurNAc + ATP + L-Alanine -> ADP + Phosphate + H+ + UDP-N-acetylmuramoyl-L-alanine  (cytosol)
   Genes: gvg:HMPREF0421_20475